iRH830_blood_KO_aspta.smbl (St659/SodalisFBAEvolution): Transport, Inner Membrane
Organism: an organism or community that the file does not name
39 reactions.
The model file names no subsystems; reactions are grouped by the subsystem or pathway that their identifiers have in BiGG, VMH, KEGG or MetaCyc, so a group may be only a fragment of its pathway.

1. 2-Acyl-sn-glycero-3-phosphoglycerol (n-C18:1) transporter via facilitated diffusion (periplasm) (2AGPG181tipp)
   2-Acyl-sn-glycero-3-phosphoglycerol (n-C18:1) [periplasm] => 2-Acyl-sn-glycero-3-phosphoglycerol (n-C18:1) [cytosol]

2. 4-aminobutyrate transport in via proton symport (periplasm) (ABUTt2pp)
   4-Aminobutanoate [periplasm] + H+ [periplasm] => 4-Aminobutanoate [cytosol] + H+ [cytosol]

3. N-Acetyl-D-glucosamine transport via PEP:Pyr PTS  (periplasm) (ACGAptspp)
   N-Acetyl-D-glucosamine [periplasm] + Phosphoenolpyruvate [cytosol] => N-Acetyl-D-glucosamine 6-phosphate [cytosol] + Pyruvate [cytosol]

4. N-acetyl-D-mannosamine transport via PTS  (periplasm) (ACMANAptspp)
   N-Acetyl-D-mannosamine [periplasm] + Phosphoenolpyruvate [cytosol] => N-Acetyl-D-mannosamine 6-phosphate [cytosol] + Pyruvate [cytosol]

5. L-arabinose transport via ABC system (periplasm) (ARBabcpp), EC 3.6.3.17
   L-Arabinose [periplasm] + ATP C10H12N5O13P3 [cytosol] + H2O [cytosol] => ADP C10H12N5O10P2 [cytosol] + L-Arabinose [cytosol] + H+ [cytosol] + Phosphate [cytosol]

6. Arbutin transport via PEP:Pyr PTS (periplasm) (ARBTptspp)
   Arbutin C12H16O7 [periplasm] + Phosphoenolpyruvate [cytosol] => Arbutin 6-phosphate [cytosol] + Pyruvate [cytosol]

7. L-arginine transport out via proton antiport (cytoplasm to periplasm) (ARGt3pp)
   L-Arginine [cytosol] + H+ [periplasm] => L-Arginine [periplasm] + H+ [cytosol]

8. Arsenite efflux via ATP hydrolysis (periplasm) (ASO3t8pp), EC 3.6.3.16
   Arsenite [cytosol] + ATP C10H12N5O13P3 [cytosol] + H2O [cytosol] => ADP C10H12N5O10P2 [cytosol] + Arsenite [periplasm] + H+ [cytosol] + Phosphate [cytosol]

9. Chitobiose transport via PEP:Pyr PTS (periplasm) (CHTBSptspp)
   N,N'-diacetylchitobiose [periplasm] + Phosphoenolpyruvate [cytosol] => Diacetylchitobiose-6-phosphate [cytosol] + Pyruvate [cytosol]

10. Cytosine transport in via proton symport (periplasm) (CSNt2pp)
   Cytosine [periplasm] + H+ [periplasm] => Cytosine [cytosol] + H+ [cytosol]

11. L-cysteine export via facilitated transport (CYStpp)
   L-Cysteine [cytosol] => L-Cysteine [periplasm]

12. Formate transport via diffusion (cytoplasm to periplasm) (FORtppi)
   Formate [cytosol] => Formate [periplasm]

13. Fructose transport via PEP:Pyr PTS (f6p generating) (periplasm) (FRUpts2pp)
   D-Fructose [periplasm] + Phosphoenolpyruvate [cytosol] => D-Fructose 6-phosphate [cytosol] + Pyruvate [cytosol]

14. D-fructose transport via PEP:Pyr PTS (periplasm) (FRUptspp)
   D-Fructose [periplasm] + Phosphoenolpyruvate [cytosol] => D-Fructose 1-phosphate [cytosol] + Pyruvate [cytosol]

15. D-glucosamine transport via PEP:Pyr PTS (periplasm) (GAMptspp)
   D-Glucosamine [periplasm] + Phosphoenolpyruvate [cytosol] => D-Glucosamine 6-phosphate [cytosol] + Pyruvate [cytosol]

16. D-glucose transport via PEP:Pyr PTS (periplasm) (GLCptspp)
   D-Glucose [periplasm] + Phosphoenolpyruvate [cytosol] => D-Glucose 6-phosphate [cytosol] + Pyruvate [cytosol]

17. D-glucose transport in via proton symport (periplasm) (GLCt2pp)
   D-Glucose [periplasm] + H+ [periplasm] => D-Glucose [cytosol] + H+ [cytosol]

18. D-glycerate transport via proton symport, reversible (periplasm) (GLYCAt2rpp)
   (R)-Glycerate [periplasm] + H+ [periplasm] <=> (R)-Glycerate [cytosol] + H+ [cytosol]

19. Glycolate transport via sodium symport (periplasm) (GLYCLTt4pp)
   Glycolate C2H3O3 [periplasm] + Sodium [periplasm] => Glycolate C2H3O3 [cytosol] + Sodium [cytosol]

20. Glycine transport in via sodium symport (periplasm) (GLYt4pp)
   Glycine [periplasm] + Sodium [periplasm] => Glycine [cytosol] + Sodium [cytosol]

21. L-alanyl-D-glutamate transport in via proton symport (periplasm) (LALADGLUtpp)
   L-alanine-D-glutamate [periplasm] + H+ [periplasm] => L-alanine-D-glutamate [cytosol] + H+ [cytosol]

22. L-alanyl-L-glutamate transport in via proton symport (periplasm) (LALALGLUtpp)
   L-alanine-L-glutamate [periplasm] + H+ [periplasm] => L-alanine-L-glutamate [cytosol] + H+ [cytosol]

23. Maltose transport via PEP:Pyr PTS (periplasm) (MALTptspp)
   Maltose C12H22O11 [periplasm] + Phosphoenolpyruvate [cytosol] => Maltose 6'-phosphate [cytosol] + Pyruvate [cytosol]

24. D-mannose transport via PEP:Pyr PTS (periplasm) (MANptspp)
   D-Mannose [periplasm] + Phosphoenolpyruvate [cytosol] => D-Mannose 6-phosphate [cytosol] + Pyruvate [cytosol]

25. Methanol reversible transport via diffusion (periplasm) (MEOHtrpp)
   Methanol [periplasm] <=> Methanol [cytosol]

26. Mannitol transport via PEP:Pyr PTS (periplasm) (MNLptspp)
   D-Mannitol [periplasm] + Phosphoenolpyruvate [cytosol] => D-Mannitol 1-phosphate [cytosol] + Pyruvate [cytosol]

27. Manganese (Mn+2) transport in via proton symport (periplasm) (MNt2pp)
   H+ [periplasm] + Manganese [periplasm] => H+ [cytosol] + Manganese [cytosol]

28. Phosphatidylglycerophosphate transport via ABC system (n-C18:1, periplasm) (PGP181abcpp)
   ATP C10H12N5O13P3 [cytosol] + H2O [cytosol] + Phosphatidylglycerophosphate (dioctadec-11-enoyl, n-C18:1) [cytosol] => ADP C10H12N5O10P2 [cytosol] + H+ [cytosol] + Phosphatidylglycerophosphate (dioctadec-11-enoyl, n-C18:1) [periplasm] + Phosphate [cytosol]

29. Protoheme transport via ABC system (periplasm) (PHEMEabcpp), EC 3.6.3.41
   ATP C10H12N5O13P3 [cytosol] + H2O [cytosol] + Protoheme C34H30FeN4O4 [cytosol] => ADP C10H12N5O10P2 [cytosol] + H+ [cytosol] + Protoheme C34H30FeN4O4 [periplasm] + Phosphate [cytosol]

30. Pantothenate sodium symporter (periplasm) (PNTOt4pp)
   Sodium [periplasm] + (R)-Pantothenate [periplasm] => Sodium [cytosol] + (R)-Pantothenate [cytosol]

31. Putrescine transport in via proton symport (PTRCt2pp)
   H+ [periplasm] + Putrescine [periplasm] => H+ [cytosol] + Putrescine [cytosol]

32. L-rhamnose transport via proton symport (periplasm) (RMNtpp)
   H+ [periplasm] + L-Rhamnose [periplasm] => H+ [cytosol] + L-Rhamnose [cytosol]

33. Thiamine transport via ABC system (periplasm) (THMabcpp)
   ATP C10H12N5O13P3 [cytosol] + H2O [cytosol] + Thiamin [periplasm] => ADP C10H12N5O10P2 [cytosol] + H+ [cytosol] + Phosphate [cytosol] + Thiamin [cytosol]

34. L-threonine efflux transport via proton antiport (periplasm) (THRt2pp)
   H+ [periplasm] + L-Threonine [cytosol] => H+ [cytosol] + L-Threonine [periplasm]

35. Urea transport via facilitate diffusion (periplasm) (UREAtpp)
   Urea CH4N2O [periplasm] <=> Urea CH4N2O [cytosol]

36. Uridine transport in via proton symport (periplasm) (URIt2pp)
   H+ [periplasm] + Uridine [periplasm] => H+ [cytosol] + Uridine [cytosol]

37. Xanthine transport in via proton symport (periplasm) (XANt2pp)
   H+ [periplasm] + Xanthine [periplasm] => H+ [cytosol] + Xanthine [cytosol]

38. L-lysine transport in via proton symport (periplasm) (LYSt2pp)
   H+ [periplasm] + L-Lysine [periplasm] => H+ [cytosol] + L-Lysine [cytosol]

39. L-lysine transport out via proton antiport (cytoplasm to periplasm) (LYSt3pp)
   H+ [periplasm] + L-Lysine [cytosol] => H+ [cytosol] + L-Lysine [periplasm]